gapseq_com (YunliEricHsieh/IMIC): NAD/NADP-NADH/NADPH cytosolic interconversion (yeast)
Organism: an organism or community that the file does not name
26 reactions and 38 genes.
The model file names no subsystems; reactions are grouped by the subsystem or pathway that their identifiers have in BiGG, VMH, KEGG or MetaCyc, so a group may be only a fragment of its pathway.

1. ATP:NAD+ 2'-phosphotransferase
   ATP-c0 + NAD-c0 -> H+-c0 + ADP-c0 + NADP-c0  (c 8)
   Genes: HLX50_08140 and HLX50_21235 and HLX50_21240

2. oxalosuccinate carboxy-lyase (2-oxoglutarate-forming)
   H+-c0 + Oxalosuccinate-c0 -> CO2-c0 + 2-Oxoglutarate-c0  (c 8)
   Genes: HLX50_06800

3. D-glucose-6-phosphate:NADP+ 1-oxidoreductase
   H+-c0 + 6-phospho-D-glucono-1-5-lactone-c0 + NADPH-c0 -> D-glucose-6-phosphate-c0 + NADP-c0  (c 8)
   Genes: HLX50_07235

4. D-glucose-6-phosphate:NADP+ 1-oxidoreductase
   D-glucose-6-phosphate-c0 + NADP-c0 -> H+-c0 + 6-phospho-D-glucono-1-5-lactone-c0 + NADPH-c0  (c 8)
   Genes: HLX50_10805

5. beta-D-Glucose-6-phosphate:NADP+ 1-oxoreductase
   H+-c0 + 6-phospho-D-glucono-1-5-lactone-c0 + NADPH-c0 -> beta-D-Glucose 6-phosphate-c0 + NADP-c0  (c 8)
   Genes: HLX50_05355 or HLX50_09775 or HLX50_10420 or HLX50_18945 or HLX50_19225

6. beta-D-Glucose-6-phosphate:NADP+ 1-oxoreductase
   beta-D-Glucose 6-phosphate-c0 + NADP-c0 -> H+-c0 + 6-phospho-D-glucono-1-5-lactone-c0 + NADPH-c0  (c 8)
   Genes: HLX50_23620

7. D-glucose-6-phosphate:NADP+ 1-oxidoreductase
   H+-c0 + 6-phospho-D-glucono-1-5-lactone-c0 + NADPH-c0 -> alpha-D-Glucose 6-phosphate-c0 + NADP-c0  (c 8)
   Genes: HLX50_09540 or HLX50_09810

8. D-glucose-6-phosphate:NADP+ 1-oxidoreductase
   alpha-D-Glucose 6-phosphate-c0 + NADP-c0 -> H+-c0 + 6-phospho-D-glucono-1-5-lactone-c0 + NADPH-c0  (c 8)
   Genes: HLX50_00990

9. Isocitrate:NADP+ oxidoreductase
   H+-c0 + Oxalosuccinate-c0 + NADPH-c0 -> NADP-c0 + Isocitrate-c0  (c 8)
   Genes: HLX50_04190

10. Isocitrate:NADP+ oxidoreductase (decarboxylating)
   NADP-c0 + Isocitrate-c0 -> CO2-c0 + 2-Oxoglutarate-c0 + NADPH-c0  (c 8)
   Genes: HLX50_07105 or HLX50_07185 or HLX50_07970 or HLX50_16125 or HLX50_19530 or HLX50_20155 or HLX50_22685 or HLX50_23205

11. 6-oxohexanoate:NADP oxidoreductase
   2 H+-c0 + Adipate-c0 + NADPH-c0 -> NADP-c0 + 6-Oxohexanoate-c0 + H2O-c0  (c 8)
   Genes: HLX50_21315

12. Acetaldehyde:NADP+ oxidoreductase
   NADP-c0 + Acetaldehyde-c0 + H2O-c0 -> 2 H+-c0 + Acetate-c0 + NADPH-c0  (c 8)
   Genes: HLX50_02140 or HLX50_04245 or HLX50_07185 or HLX50_08315 or HLX50_16200

13. Isocitrate:NADP+ oxidoreductase
   H+-c0 + Oxalosuccinate-c0 + NADPH-c0 -> D-threo-Isocitric acid-c0 + NADP-c0  (c 8)
   Genes: HLX50_04830

14. Isocitrate:NADP+ oxidoreductase (decarboxylating)
   D-threo-Isocitric acid-c0 + NADP-c0 -> CO2-c0 + 2-Oxoglutarate-c0 + NADPH-c0  (c 8)
   Genes: HLX50_05380

15. Isocitrate:NADP+ oxidoreductase
   H+-c0 + Oxalosuccinate-c0 + NADPH-c0 -> D-erythro-Isocitric acid-c0 + NADP-c0  (c 8)
   Genes: HLX50_05355 or HLX50_09775 or HLX50_19225

16. Isocitrate:NADP+ oxidoreductase (decarboxylating)
   D-erythro-Isocitric acid-c0 + NADP-c0 -> CO2-c0 + 2-Oxoglutarate-c0 + NADPH-c0  (c 8)

17. Isocitrate:NADP+ oxidoreductase
   D-erythro-Isocitric acid-c0 + NADP-c0 -> H+-c0 + Oxalosuccinate-c0 + NADPH-c0  (c 8)
   Genes: HLX50_09540 or HLX50_09810

18. Isocitrate:NADP+ oxidoreductase
   NADP-c0 + Isocitrate-c0 -> H+-c0 + Oxalosuccinate-c0 + NADPH-c0  (c 8)
   Genes: HLX50_21030

19. 6-oxohexanoate:NADP oxidoreductase
   NADP-c0 + 6-Oxohexanoate-c0 + H2O-c0 -> 2 H+-c0 + Adipate-c0 + NADPH-c0  (c 8)
   Genes: HLX50_12035

20. Isocitrate:NADP+ oxidoreductase
   D-threo-Isocitric acid-c0 + NADP-c0 -> H+-c0 + Oxalosuccinate-c0 + NADPH-c0  (c 8)
   Genes: HLX50_00330 or HLX50_10095

21. ATP:NADH 2'-phosphotransferase
   NADH-c0 + ATP-c0 -> H+-c0 + ADP-c0 + NADPH-c0  (c 8)
   Genes: HLX50_10185

22. NAD kinase (GTP)
   GTP-c0 + NAD-c0 -> H+-c0 + GDP-c0 + NADP-c0  (c 8)
   Genes: HLX50_07270

23. NAD kinase (dATP)
   dATP-c0 + NAD-c0 -> H+-c0 + NADP-c0 + dADP-c0  (c 8)
   Genes: HLX50_07270

24. NAD kinase (dGTP)
   dGTP-c0 + NAD-c0 -> H+-c0 + dGDP-c0 + NADP-c0  (c 8)
   Genes: HLX50_20470

25. NAD kinase (dCTP)
   dCTP-c0 + NAD-c0 -> H+-c0 + dCDP-c0 + NADP-c0  (c 8)
   Genes: HLX50_20470

26. NAD kinase (dTTP)
   TTP-c0 + NAD-c0 -> H+-c0 + dTDP-c0 + NADP-c0  (c 8)
   Genes: HLX50_20470

Genes: HLX50_08140, HLX50_21235, HLX50_21240, HLX50_10185, HLX50_07105, HLX50_07185, HLX50_07970, HLX50_16125, HLX50_19530, HLX50_20155, HLX50_22685, HLX50_23205, HLX50_06800, HLX50_02140, HLX50_04245, HLX50_08315, HLX50_16200, HLX50_10805, HLX50_21030, HLX50_23620, HLX50_12035, HLX50_07270, HLX50_20470, HLX50_05380, HLX50_00990, HLX50_00330, HLX50_10095, HLX50_09540, HLX50_09810, HLX50_07235, HLX50_04190, HLX50_05355, HLX50_09775, HLX50_10420, HLX50_18945, HLX50_19225, HLX50_21315, HLX50_04830